Methane metabolism in Flavobacterium sp.
Subsystem of Flavobacterium_sp__S21_bc17__testmultiplegenomes_RAST_fbamodel_SEED_model (TheMEMOLab/SalmonMicrobialGenomeAtlas_SMGA), a genome-scale metabolic model of Flavobacterium sp.. It holds 4 reactions and 5 genes.
The model file names no subsystems; reactions are grouped by the subsystem or pathway that their identifiers have in BiGG, VMH, KEGG or MetaCyc, so a group may be only a fragment of its pathway.

1. S-(hydroxymethyl)glutathione synthase, EC 4.4.1.22
   GSH + Formaldehyde ⇌ S-(Hydroxymethyl)glutathione  (cytosol_0)
   Genes: unknown gene

2. ATP:D-fructose-6-phosphate 1-phosphotransferase, EC 2.7.1.11
   ATP + D-fructose-6-phosphate → ADP + H+ + D-fructose-1,6-bisphosphate  (cytosol_0)
   Genes: Flavobacterium_sp._S21_bc17__testmultiplegenomes.RAST.CDS.1189

3. D-Fructose-1,6-bisphosphate 1-phosphohydrolase, EC 3.1.3.11
   H2O + D-fructose-1,6-bisphosphate → Phosphate + D-fructose-6-phosphate  (cytosol_0)
   Genes: Flavobacterium_sp._S21_bc17__testmultiplegenomes.RAST.CDS.3393

4. D fructose 1 6 bisphosphate D glyceraldehyde 3 phosphate lyase glycerone phosphate forming, EC 4.1.2.13
   D-fructose-1,6-bisphosphate ⇌ Glycerone-phosphate + Glyceraldehyde3-phosphate  (cytosol_0)
   Genes: Flavobacterium_sp._S21_bc17__testmultiplegenomes.RAST.CDS.235 or (Flavobacterium_sp._S21_bc17__testmultiplegenomes.RAST.CDS.1469 or Flavobacterium_sp._S21_bc17__testmultiplegenomes.RAST.CDS.1524)

Genes: Flavobacterium_sp._S21_bc17__testmultiplegenomes.RAST.CDS.1189, Flavobacterium_sp._S21_bc17__testmultiplegenomes.RAST.CDS.3393, Flavobacterium_sp._S21_bc17__testmultiplegenomes.RAST.CDS.235, Flavobacterium_sp._S21_bc17__testmultiplegenomes.RAST.CDS.1469, Flavobacterium_sp._S21_bc17__testmultiplegenomes.RAST.CDS.1524